One subsystem of . (ModelSEED/MicrobiomeNotebooks), a genome-scale metabolic model of Anaerofustis stercorihominis DSM 17244: 7 reactions and 6 genes.
The model file names no subsystems; reactions are grouped by the subsystem or pathway that their identifiers have in BiGG, VMH, KEGG or MetaCyc, so a group may be only a fragment of its pathway.

reaction | equation | compartment | EC | gene rule | PMID
3-oxo-glutaryl-[acp] methyl ester synthase | Malonyl-acyl-carrierprotein- + Malonyl-acp-methyl-ester <-> CO2 + ACP + 3-Ketoglutaryl-ACP-methyl-ester | cytosol | - | HBFGKM_05240 | -
3-oxo-glutaryl-[acp] methyl ester reductase | NADPH + H+ + 3-Ketoglutaryl-ACP-methyl-ester <-> NADP + 3-Hydroxyglutaryl-ACP-methyl-ester | cytosol | 1.1.1.100 | HBFGKM_05235 | -
RXN-11477 | 3-Hydroxyglutaryl-ACP-methyl-ester -> H2O + Enoylglutaryl-ACP-methyl-esters | cytosol | 4.2.1.59 | HBFGKM_05245 | -
3-oxo-pimeloyl-[acp] methyl ester reductase | NADPH + H+ + 3-Ketopimeloyl-ACP-methyl-esters <-> NADP + 3-hydroxypimeloyl-ACP-methyl-esters | cytosol | 1.1.1.100 | HBFGKM_05235 or HBFGKM_09780 or HBFGKM_05235 | -
RXN-11481 | 3-hydroxypimeloyl-ACP-methyl-esters -> H2O + Enoylpimeloyl-ACP-methyl-esters | cytosol | 4.2.1.59 | HBFGKM_05245 | -
RXN-11482 | NADPH + H+ + Enoylpimeloyl-ACP-methyl-esters <-> NADP + O-[S-(6-methoxycarbonylhexanoyl)pantetheine-4'-phosphoryl]-L-serine(1-) residue | cytosol | 1.3.1.10 | HBFGKM_05220 | -
biotin synthase | 2 S-Adenosyl-L-methionine + L-Cysteine + Dethiobiotin -> L-Alanine + 2 L-Methionine + BIOT + 2 5'-Deoxyadenosine | cytosol | 2.8.1.6 | HBFGKM_02595 | -

Subsystem: biotin biosynthesis I